Glutathione metabolism in Staphylococcus aureus subsp aureus USA300 TCH959
Subsystem of AGORA2 Staphylococcus aureus subsp aureus USA300 TCH959, a genome-scale metabolic model of Staphylococcus aureus subsp aureus USA300 TCH959, version 2.01. It holds 6 reactions and 4 genes.

1. (5-Glutamyl)-peptide:amino-acid 5-glutamyltransferase (5GLUP5T1), EC 2.3.2.2
   L-3-Cyanoalanine + L-glutamate + H+ ⇌ gamma-Glutamyl-beta-cyanoalanine + H2O  (cytosol)
   Genes: HMPREF0776_RS10870

2. (5-Glutamyl)-peptide:amino-acid 5-glutamyltransferase (5GLUP5T2), EC 2.3.2.2
   L-3-Cyanoalanine + L-glutamate + 2 H+ → gamma-Glutamyl-3-aminopropiononitrile + CO2 + H2O  (cytosol)
   Genes: HMPREF0776_RS10870

3. Alanyl Aminopeptidase (Cys-Gly) (AMPTASECG), EC 3.4.11.1, 3.4.11.2, 3.4.11.23, 3.4.13.-, 3.4.13.18
   L-cysteinylglycine + H2O → L-cysteine + Glycine  (cytosol)
   Genes: HMPREF0776_RS12390 or HMPREF0776_RS02210 or HMPREF0776_RS05400

4. Gamma-Glutamylcysteine Synthetase (GLUCYS), EC 6.3.2.2
   ATP + L-cysteine + L-glutamate → ADP + gamma-L-Glutamyl-L-cysteine + H+ + phosphate  (cytosol)

5. Glutathione Synthetase (GTHS), EC 6.3.2.3
   ATP + gamma-L-Glutamyl-L-cysteine + Glycine → ADP + Reduced glutathione + H+ + phosphate  (cytosol)

6. Gamma-glutamyltransferase (GGTA), EC 2.3.2.2
   L-cysteinylglycine + L-glutamate → Reduced glutathione + H2O  (cytosol)
   Genes: HMPREF0776_RS10870

Genes: HMPREF0776_RS10870, HMPREF0776_RS12390, HMPREF0776_RS02210, HMPREF0776_RS05400